AGORA2 Streptococcus macedonicus 679: Aminosugar metabolism
Organism: Streptococcus macedonicus 679
10 reactions and 9 genes.

1. N-Acetylglucosamine-6-Phosphate Deacetylase (AGDC), EC 3.5.1.25
   N-acetyl-D-glucosamine 6-phosphate(2-) + H2O -> Acetate + D-Glucosamine 6-phosphate  (cytosol)
   Genes: SMA679_RS02205

2. Glucosamine-6-Phosphate Deaminase (G6PDA), EC 3.5.99.6
   D-Glucosamine 6-phosphate + H2O -> D-Fructose 6-phosphate + Ammonium  (cytosol)
   Genes: SMA679_RS03250

3. Glutamine-Fructose-6-Phosphate Transaminase (GF6PTA), EC 2.6.1.16
   D-Fructose 6-phosphate + L-glutamine -> D-Glucosamine 6-phosphate + L-glutamate  (cytosol)
   Genes: SMA679_RS04550

4. CMP Sialic Acid Synthase (CMPSAS), EC 2.7.7.43
   N-acetylneuraminate + CTP -> CMP-N-acetyl-beta-neuraminate(2-) + Diphosphate  (cytosol)
   Genes: SMA679_RS05400

5. UDP-N-Acetylglucosamine Diphosphorylase (UAGDP), EC 2.7.7.23
   N-Acetyl-D-glucosamine 1-phosphate + H+ + UTP -> Diphosphate + UDP-N-acetyl-alpha-D-glucosamine(2-)  (cytosol)
   Genes: SMA679_RS08250 and SMA679_RS08250

6. UDP-N-acetylglucosamine 2-epimerase (UAG2E), EC 5.1.3.14
   UDP-N-acetyl-alpha-D-glucosamine(2-) <-> UDP-N-acetyl-D-mannosamine  (cytosol)

7. beta-1,4-N-acetylmannosaminyltransferase (UACMAMAT), EC 2.4.1.187
   UDP-N-acetyl-D-mannosamine + Undecaprenyl diphospho N-acetyl-glucosamine <-> N-Acetyl-beta-D-mannosaminyl-1,4-N-acetyl-D- glucosaminyldiphosphoundecaprenol + H+ + UDP  (cytosol)

8. UDP-N-Acetylglucosamine 4-Epimerase (UAG4E), EC 5.1.3.7
   UDP-N-acetyl-alpha-D-glucosamine(2-) <-> UDP-N-acetyl-D-galactosamine(2-)  (cytosol)
   Genes: SMA679_RS01410

9. UDP-N-acetylglucosamine 1-carboxyvinyltransferase (EC 2.5.1.7) (UAGCVT_r)
   Phosphoenolpyruvate + UDP-N-acetyl-alpha-D-glucosamine(2-) <-> phosphate + UDP-N-acetyl-3-O-(1-carboxyvinyl)-D-glucosamine  (cytosol)
   Genes: SMA679_RS03595 or SMA679_RS03690

10. UDPgalactopyranose mutase (UDPGALM), EC 5.4.99.9
   UDP-D-galactose(2-) -> UDP-D-galacto-1,4-furanose  (cytosol)
   Genes: SMA679_RS04365

Genes: SMA679_RS02205, SMA679_RS05400, SMA679_RS03250, SMA679_RS04550, SMA679_RS01410, SMA679_RS03595, SMA679_RS03690, SMA679_RS08250, SMA679_RS04365